# Citrate cycle (TCA cycle) - Geobacillus sp. Y4.1MC1
KEGG pathway gmc00020
Organism: Geobacillus sp. Y4.1MC1 (Prokaryotes > Bacteria > Bacilli > Geobacillus)
The steps and any description are KEGG's general ones. This genome's genes are matched to them by orthology.
Only part of this genome's gene assignments is listed here.
Class: Metabolism > Carbohydrate metabolism

[Citrate cycle, second carbon oxidation, 2-oxoglutarate => oxaloacetate (module M00011, complete in this genome)]
Step 1: 2-Oxoglutarate + Enzyme N6-(lipoyl)lysine => [Dihydrolipoyllysine-residue succinyltransferase] S-succinyldihydrolipoyllysine. 2-Oxoglutarate + Thiamin diphosphate <=> 3-Carboxy-1-hydroxypropyl-ThPP + CO2 (R00621, EC 1.2.4.2). Catalysed by 2-oxoglutarate dehydrogenase E1 component: GY4MC1_2874. Then: 3-Carboxy-1-hydroxypropyl-ThPP + Enzyme N6-(lipoyl)lysine <=> [Dihydrolipoyllysine-residue succinyltransferase] S-succinyldihydrolipoyllysine + Thiamin diphosphate (R03316, EC 1.2.4.2). Catalysed by 2-oxoglutarate dehydrogenase E1 component: GY4MC1_2874. Alternatively: 2-Oxoglutarate + Enzyme N6-(lipoyl)lysine <=> [Dihydrolipoyllysine-residue succinyltransferase] S-succinyldihydrolipoyllysine + CO2 (R01700, EC 1.2.4.2). Catalysed by 2-oxoglutarate dehydrogenase E1 component: GY4MC1_2874.
Step 2: [Dihydrolipoyllysine-residue succinyltransferase] S-succinyldihydrolipoyllysine <=> Succinyl-CoA + Enzyme N6-(dihydrolipoyl)lysine. Succinyl-CoA + Enzyme N6-(dihydrolipoyl)lysine <=> CoA + [Dihydrolipoyllysine-residue succinyltransferase] S-succinyldihydrolipoyllysine (R02570, EC 2.3.1.61). Catalysed by 2-oxoglutarate dehydrogenase E2 component (dihydrolipoamide succinyltransferase): GY4MC1_2873.
Step 3: Enzyme N6-(dihydrolipoyl)lysine <=> Enzyme N6-(lipoyl)lysine. Enzyme N6-(dihydrolipoyl)lysine + NAD+ <=> Enzyme N6-(lipoyl)lysine + NADH + H+ (R07618, EC 1.8.1.4). Catalysed by dihydrolipoyl dehydrogenase: GY4MC1_1198, GY4MC1_1506, GY4MC1_2838.
  Alternative to steps 1-2: 2-Oxoglutarate <=> Succinyl-CoA. 2 Reduced ferredoxin + Succinyl-CoA + CO2 + 2 H+ <=> 2 Oxidized ferredoxin + 2-Oxoglutarate + CoA (R01197, EC 1.2.7.11, 1.2.7.3). Catalysed by 2-oxoglutarate/2-oxoacid ferredoxin oxidoreductase subunit alpha: GY4MC1_2600; 2-oxoglutarate/2-oxoacid ferredoxin oxidoreductase subunit beta: GY4MC1_2599.
Step 4: Succinyl-CoA <=> Succinate. ATP + Succinate + CoA <=> ADP + Orthophosphate + Succinyl-CoA (R00405, EC 6.2.1.5). Catalysed by succinyl-CoA synthetase alpha subunit: GY4MC1_2700; succinyl-CoA synthetase beta subunit: GY4MC1_2701. Alternatively: Succinyl-CoA + Acetate <=> Acetyl-CoA + Succinate (R10343, EC 2.8.3.18). Catalysed by succinyl-CoA:acetate CoA-transferase: GY4MC1_3341.
Step 5: Succinate <=> Fumarate. Quinone + Succinate <=> Hydroquinone + Fumarate (R02164, EC 1.3.5.1). Catalysed by succinate dehydrogenase flavoprotein subunit: GY4MC1_0899; succinate dehydrogenase iron-sulfur subunit: GY4MC1_0900.
Step 6: Fumarate <=> (S)-Malate. (S)-Malate <=> Fumarate + H2O (R01082, EC 4.2.1.2). Catalysed by fumarate hydratase, class I: GY4MC1_3354.
Step 7: (S)-Malate => Oxaloacetate. (S)-Malate + NAD+ <=> Oxaloacetate + NADH + H+ (R00342, EC 1.1.1.37). Catalysed by malate dehydrogenase: GY4MC1_0835. Alternatively: (S)-Malate + Quinone <=> Oxaloacetate + Hydroquinone (R00361, EC 1.1.5.4). Catalysed by malate dehydrogenase (quinone): GY4MC1_3418.

[Citrate cycle, first carbon oxidation, oxaloacetate => 2-oxoglutarate (module M00010, complete in this genome)]
Step 1: Oxaloacetate + Acetyl-CoA <=> Citrate. Citrate + CoA <=> Acetyl-CoA + H2O + Oxaloacetate (R00351, EC 2.3.3.1, 2.3.3.5). Catalysed by citrate synthase: GY4MC1_0833.
Step 2: Citrate <=> Isocitrate. Citrate <=> cis-Aconitate + H2O (R01325, EC 4.2.1.3). Catalysed by aconitate hydratase: GY4MC1_2508. Then: Isocitrate <=> cis-Aconitate + H2O (R01900, EC 4.2.1.3). Catalysed by aconitate hydratase: GY4MC1_2508. Alternatively: Citrate <=> Isocitrate (R01324, EC 4.2.1.3). Catalysed by aconitate hydratase: GY4MC1_2508.
Step 3: Isocitrate => 2-Oxoglutarate. Isocitrate + NADP+ <=> Oxalosuccinate + NADPH + H+ (R01899, EC 1.1.1.42). Catalysed by isocitrate dehydrogenase: GY4MC1_0834. Then: Oxalosuccinate <=> 2-Oxoglutarate + CO2 (R00268, EC 1.1.1.42). Catalysed by isocitrate dehydrogenase: GY4MC1_0834. Alternatively: Isocitrate + NADP+ <=> 2-Oxoglutarate + CO2 + NADPH + H+ (R00267, EC 1.1.1.42). Catalysed by isocitrate dehydrogenase: GY4MC1_0834.

[Pyruvate oxidation, pyruvate => acetyl-CoA (module M00307, complete in this genome)]
Step 1: Pyruvate + Thiamin diphosphate => 2-(alpha-Hydroxyethyl)thiamine diphosphate. Pyruvate + Thiamin diphosphate <=> 2-(alpha-Hydroxyethyl)thiamine diphosphate + CO2 (R00014, EC 1.2.4.1). Catalysed by pyruvate dehydrogenase E1 component subunit alpha: GY4MC1_0223, GY4MC1_2841; pyruvate dehydrogenase E1 component subunit beta: GY4MC1_0224, GY4MC1_2840.
Step 2: 2-(alpha-Hydroxyethyl)thiamine diphosphate + Enzyme N6-(lipoyl)lysine <=> [Dihydrolipoyllysine-residue acetyltransferase] S-acetyldihydrolipoyllysine + Thiamin diphosphate (R03270, EC 1.2.4.1). Catalysed by pyruvate dehydrogenase E1 component subunit alpha: GY4MC1_0223, GY4MC1_2841; pyruvate dehydrogenase E1 component subunit beta: GY4MC1_0224, GY4MC1_2840.
Step 3: [Dihydrolipoyllysine-residue acetyltransferase] S-acetyldihydrolipoyllysine <=> Acetyl-CoA + Enzyme N6-(dihydrolipoyl)lysine. Acetyl-CoA + Enzyme N6-(dihydrolipoyl)lysine <=> CoA + [Dihydrolipoyllysine-residue acetyltransferase] S-acetyldihydrolipoyllysine (R02569, EC 2.3.1.12). Catalysed by pyruvate dehydrogenase E2 component (dihydrolipoyllysine-residue acetyltransferase): GY4MC1_0222, GY4MC1_2278, GY4MC1_2429, GY4MC1_2839.
  Alternative to steps 1-3: Pyruvate => Acetyl-CoA. Pyruvate + CoA + NAD+ <=> Acetyl-CoA + CO2 + NADH + H+ (R00209, EC 1.2.1.104). Catalysed by pyruvate dehydrogenase E1 component subunit alpha: GY4MC1_0223, GY4MC1_2841; pyruvate dehydrogenase E1 component subunit beta: GY4MC1_0224, GY4MC1_2840; dihydrolipoyl dehydrogenase: GY4MC1_1198, GY4MC1_1506, GY4MC1_2838; pyruvate dehydrogenase E2 component (dihydrolipoyllysine-residue acetyltransferase): GY4MC1_0222, GY4MC1_2278, GY4MC1_2429, GY4MC1_2839. Alternatively: 2 Reduced ferredoxin + Acetyl-CoA + CO2 + 2 H+ <=> 2 Oxidized ferredoxin + Pyruvate + CoA (R01196, EC 1.2.7.11). Catalysed by 2-oxoglutarate/2-oxoacid ferredoxin oxidoreductase subunit alpha: GY4MC1_2600; 2-oxoglutarate/2-oxoacid ferredoxin oxidoreductase subunit beta: GY4MC1_2599.
Step 4: Enzyme N6-(dihydrolipoyl)lysine <=> Enzyme N6-(lipoyl)lysine. Reaction R07618 (GY4MC1_1198, GY4MC1_1506, GY4MC1_2838), as in step 3 of module M00011.

[Further reactions]
  Oxaloacetate => Phosphoenolpyruvate. ATP + Oxaloacetate <=> ADP + Phosphoenolpyruvate + CO2 (R00341, EC 4.1.1.49). Catalysed by phosphoenolpyruvate carboxykinase (ATP): GY4MC1_0743.
  Pyruvate => Oxaloacetate. ATP + Pyruvate + HCO3- <=> ADP + Orthophosphate + Oxaloacetate (R00344, EC 6.4.1.1). Catalysed by pyruvate carboxylase: GY4MC1_2817.

[Modules complete in this genome]
  Citrate cycle, first carbon oxidation, oxaloacetate => 2-oxoglutarate (M00010)
  Citrate cycle, second carbon oxidation, 2-oxoglutarate => oxaloacetate (M00011)
  Gluconeogenesis, oxaloacetate => fructose-6P (M00003)
  Pyruvate oxidation, pyruvate => acetyl-CoA (M00307)
